Vitamin B2 metabolism in Streptococcus agalactiae LMG 15091
Subsystem of AGORA2 Streptococcus agalactiae LMG 15091, a genome-scale metabolic model of Streptococcus agalactiae LMG 15091, version 2.01. It holds 12 reactions and 10 genes.

1. 3,4-Dihydroxy-2-butanone-4-phosphate synthase, EC 4.1.99.12
   D-ribulose 5-phosphate(2-) → 3,4-dihydroxy-2-butanone 4-phosphate + Formate + H+  (cytosol)
   Genes: 1154820.3.725_6.peg

2. riboflavin synthase, EC 2.5.1.9
   4-(1-D-Ribitylamino)-5-aminouracil + 3,4-dihydroxy-2-butanone 4-phosphate → 6,7-Dimethyl-8-(1-D-ribityl)lumazine + 2 H2O + phosphate  (cytosol)
   Genes: 1154820.3.726_8.peg

3. riboflavin synthase, EC 2.5.1.9
   2 6,7-Dimethyl-8-(1-D-ribityl)lumazine → 4-(1-D-Ribitylamino)-5-aminouracil + Riboflavin  (cytosol)
   Genes: 1154820.3.724_10.peg

4. Riboflavin Kinase, EC 2.7.1.26
   ATP + Riboflavin → ADP + FMN + H+  (cytosol)
   Genes: 1154820.3.1931_19_17.peg

5. FMN Adenylyltransferase, EC 2.7.7.2
   ATP + FMN + H+ → FAD + Diphosphate  (cytosol)
   Genes: 1154820.3.1931_19_17.peg

6. diaminohydroxyphosphoribosylaminopryrimidine deaminase (25drapp), EC 3.5.4.26
   2,5-Diamino-6-(ribosylamino)-4-(3H)-pyrimidinone 5-phosphate + H2O + H+ → 5-Amino-6-(5-phosphoribosylamino)uracil + Ammonium  (cytosol)
   Genes: 1154820.3.723_2_5.peg

7. 5-amino-6-(5-phosphoribosylamino)uracil reductase, EC 1.1.1.193
   5-Amino-6-(5-phosphoribosylamino)uracil + H+ + NADPH → 5-Amino-6-(5-phosphoribitylamino)uracil + NADP+  (cytosol)
   Genes: 1154820.3.723_2_5.peg

8. pyrimidine phosphatase, EC 3.1.3.-
   5-Amino-6-(5-phosphoribitylamino)uracil + H2O → 4-(1-D-Ribitylamino)-5-aminouracil + phosphate  (cytosol)

9. GTP cyclohydrolase II, EC 3.5.4.25
   GTP + 3 H2O → 2,5-Diamino-6-hydroxy-4-(5-phosphoribosylamino)-pyrimidine + Formate + 2 H+ + Diphosphate  (cytosol)
   Genes: 1154820.3.725_6.peg

10. diaminohydroxyphosphoribosylaminopyrimidine deaminase, EC 3.5.4.26
   2,5-Diamino-6-hydroxy-4-(5-phosphoribosylamino)-pyrimidine + H2O + H+ → 5-Amino-6-(5-phosphoribosylamino)uracil + Ammonium  (cytosol)
   Genes: SAG0087_RS117745 and SAG0087_RS117745

11. GTP diphosphokinase, EC 2.7.6.5
   ATP + GTP → AMP + Guanosine 3-diphosphate 5-triphosphate + H+  (cytosol)
   Genes: SAG0087_RS115365 or (SAG0087_RS111565 or SAG0087_RS118120)

12. 5-Nucleotidase (dTMP), EC 3.1.3.35, 3.1.3.5, 3.1.3.89
   H2O + NMN → phosphate + N-Ribosylnicotinamide  (cytosol)
   Genes: SAG0087_RS118100

Genes: 1154820.3.723_2_5.peg, 1154820.3.725_6.peg, SAG0087_RS117745, 1154820.3.1931_19_17.peg, SAG0087_RS115365, SAG0087_RS111565, SAG0087_RS118120, SAG0087_RS118100, 1154820.3.726_8.peg, 1154820.3.724_10.peg